AGORA 1.03 Bacillus pseudofirmus OF4: Purine catabolism
Organism: Bacillus pseudofirmus OF4
9 reactions and 11 genes.

- 5-amino-1-(5-phospho-D-ribosyl)imidazole-4-carboxylate + H+ => 5-amino-1-(5-phospho-D-ribosyl)imidazole + CO2 in the cytosol. 5aizc decarboxylase, encoded by (g.1270.peg.260 and g.1270.peg.497) or g.1270.peg.497 or g.1270.peg.260.
- Adenosine + H2O => Adenine + D-ribose in the cytosol. adenosine hydrolase (EC 3.2.2.1, 3.2.2.7, 3.2.2.8), encoded by g.1270.peg.762 or g.1270.peg.3006.
- 2-deoxyadenosine + phosphate <=> 2-Deoxy-D-ribose 1-phosphate + Adenine in the cytosol. Purine-Nucleoside Phosphorylase (Deoxyadenosine) (EC 2.4.2.1), encoded by g.1270.peg.2649 or g.1270.peg.2099.
- Deoxyguanosine + phosphate <=> 2-Deoxy-D-ribose 1-phosphate + Guanine in the cytosol. Purine-Nucleoside Phosphorylase (Deoxyguanosine) (EC 2.4.2.1, 2.4.2.4), encoded by g.1270.peg.2649 or g.1270.peg.2099.
- Deoxyinosine + phosphate <=> 2-Deoxy-D-ribose 1-phosphate + Hypoxanthine in the cytosol. Purine-Nucleoside Phosphorylase (Deoxyinosine) (EC 2.4.2.1, 2.4.2.4), encoded by g.1270.peg.2099 or g.1270.peg.2649.
- Inosine + phosphate <=> Hypoxanthine + alpha-D-Ribose 1-phosphate in the cytosol. Purine-Nucleoside Phosphorylase (Inosine) (EC 2.4.2.1, 2.4.2.15), encoded by g.1270.peg.2099 or g.1270.peg.2649.
- Guanosine + phosphate <=> Guanine + alpha-D-Ribose 1-phosphate in the cytosol. Purine-Nucleoside Phosphorylase (Guanosine) (EC 2.4.2.1, 2.4.2.15), encoded by g.1270.peg.2099 or g.1270.peg.2649.
- H2O + IMP => Inosine + phosphate in the cytosol. 5-Nucleotidase (IMP) (EC 3.1.3.5, 3.1.3.99), encoded by g.1270.peg.907 or g.1270.peg.2065 or g.1270.peg.1461.
- Diphosphate + Xanthosine 5-phosphate <=> 5-Phospho-alpha-D-ribose 1-diphosphate + Xanthine in the cytosol. Xanthine phosphoribosyltransferase, reversible, encoded by g.1270.peg.712 or g.1270.peg.2168.